Nucleotide interconversion in Helicobacter pylori Cuz20
Subsystem of AGORA2 Helicobacter pylori Cuz20, a genome-scale metabolic model of Helicobacter pylori Cuz20, version 2.01. It holds 43 reactions and 26 genes.
Reactions are grouped by the subsystem they have in other AGORA2 strains.

1. 2,3-Cyclic UMP 3-nucleotidohydrolase, EC 3.1.4.16
   2,3-cyclic UMP(1-) + H2O => 3-UMP(2-) + H+  (cytoplasm)
   Genes: WP_000737604.1 or HPCU_RS00490

2. 2,3-Cyclic CMP 3-nucleotidohydrolase, EC 3.1.4.16
   2,3-Cyclic CMP + H2O => 3-cmp + H+  (cytoplasm)
   Genes: WP_000737604.1 or HPCU_RS00490

3. 2,3-Cyclic AMP 3-nucleotidohydrolase, EC 3.1.4.16
   2,3-Cyclic AMP + H2O => 3-AMP(2-) + H+  (cytoplasm)
   Genes: HPCU_RS00490 or WP_000737604.1

4. 2,3-Cyclic GMP 3-nucleotidohydrolase, EC 3.1.4.16
   2,3-Cyclic GMP + H2O => 3-GMP + H+  (cytoplasm)
   Genes: HPCU_RS00490 or WP_000737604.1

5. Adenylate Kinase, EC 2.7.4.3
   AMP + ATP <=> 2 ADP  (cytoplasm)
   Genes: HPCU_RS03230 or WP_000811204.1

6. adenylate kinase (Inorganic triphosphate), EC 2.7.4.3
   AMP + triphosphate(5-) <=> ADP + Diphosphate  (cytoplasm)
   Genes: WP_000811204.1 or HPCU_RS03230

7. Adenosine Kinase, EC 2.7.1.20, 2.7.1.74
   Adenosine + ATP => ADP + AMP + H+  (cytoplasm)
   Genes: WP_000243301.1 or HPCU_RS04245

8. 3, 5-Bisphosphate Nucleotidase, EC 3.1.3.7, 3.1.3.97
   H2O + adenosine 3,5-bismonophosphate(4-) => AMP + phosphate  (cytoplasm)

9. Cytidylate Kinase (CMP), EC 2.7.4.14, 2.7.4.25
   ATP + CMP <=> ADP + CDP  (cytoplasm)

10. Nucleoside-Diphosphate Kinase (ATP:CDP), EC 2.7.4.6
   ATP + CDP <=> ADP + CTP  (cytoplasm)
   Genes: HPCU_RS01100 or WP_000813725.1

11. dCTP deaminase, EC 3.5.4.13
   CTP + H2O + H+ => Ammonium + UTP  (cytoplasm)
   Genes: WP_000523111.1 or HPCU_RS05355

12. CTP Synthase (NH3), EC 6.3.4.2
   ATP + Ammonium + UTP => ADP + CTP + 2 H+ + phosphate  (cytoplasm)
   Genes: HPCU_RS01995

13. Nucleoside-Diphosphate Kinase (ATP:UDP), EC 2.7.4.6
   ATP + UDP <=> ADP + UTP  (cytoplasm)
   Genes: HPCU_RS01100 or WP_000813725.1

14. Ribonucleoside-Diphosphate Reductase (CDP), EC 1.17.4.1
   CDP + Reduced thioredoxin => dCDP + H2O + Oxidized thioredoxin  (cytoplasm)
   Genes: HPCU_RS05395 or HPCU_RS03510

15. Nucleoside-Diphosphate Kinase (ATP:dCDP), EC 2.7.4.6
   ATP + dCDP <=> ADP + dCTP  (cytoplasm)
   Genes: HPCU_RS01100 or WP_000813725.1

16. dCTP deaminase, EC 3.5.4.13
   dCTP + H2O + H+ => dUTP + Ammonium  (cytoplasm)
   Genes: HPCU_RS05355 or WP_000523111.1

17. Nucleoside-Diphosphate Kinase (ATP:dUDP), EC 2.7.4.6
   ATP + dUDP <=> ADP + dUTP  (cytoplasm)
   Genes: HPCU_RS01100 or WP_000813725.1

18. Deoxyguanylate Kinase (dGMP:ATP), EC 2.7.4.12, 2.7.4.13, 2.7.4.8
   ATP + dGMP <=> ADP + dGDP  (cytoplasm)
   Genes: WP_000551236.1 or HPCU_RS01865 or WP_000551236.1 or HPCU_RS01865

19. Nucleoside-Diphosphate Kinase (ATP:dGDP), EC 2.7.4.6
   ATP + dGDP <=> ADP + dGTP  (cytoplasm)
   Genes: HPCU_RS01100 or WP_000813725.1

20. Deoxyuridine Phosphorylase, EC 2.4.2.1, 2.4.2.2, 2.4.2.3, 2.4.2.4
   Deoxyuridine + phosphate <=> 2-Deoxy-D-ribose 1-phosphate + uracil  (cytoplasm)
   Genes: HPCU_RS05850 or WP_000187676.1 or WP_000725418.1 or WP_014534326.1

21. Nucleoside-Diphosphate Kinase (ATP:GDP), EC 2.7.4.6
   ATP + GDP <=> ADP + GTP  (cytoplasm)
   Genes: HPCU_RS01100 or WP_000813725.1

22. Nucleoside-Diphosphate Kinase (ATP:DIDP), EC 2.7.4.6
   ATP + dIDP <=> ADP + dITP(4-)  (cytoplasm)
   Genes: WP_000813725.1

23. Nucleoside-Diphosphate Kinase (ATP:IDP), EC 2.7.4.6
   ATP + IDP(3-) <=> ADP + ITP(3-)  (cytoplasm)
   Genes: HPCU_RS01100 or WP_000813725.1

24. ATP:nucleoside-phosphate phosphotransferase
   ATP + Nucleoside phosphate <=> ADP + Nucleoside diphosphate  (cytoplasm)
   Genes: WP_000551236.1 or HPCU_RS01865

25. guanosine-3,5-bis(diphosphate) 3-diphosphatase, EC 3.1.7.2
   H2O + Guanosine 3,5-bis(diphosphate) => GDP + Diphosphate  (cytoplasm)
   Genes: HPCU_RS03970

26. Purine-Nucleoside Phosphorylase (Adenosine), EC 2.4.2.1
   Adenosine + phosphate <=> Adenine + alpha-D-Ribose 1-phosphate  (cytoplasm)
   Genes: HPCU_RS05850 or WP_000187676.1 or WP_000725418.1 or WP_014534326.1

27. Purine-Nucleoside Phosphorylase (Xanthosine), EC 2.4.2.-, 2.4.2.1
   phosphate + xanthosine <=> alpha-D-Ribose 1-phosphate + Xanthine  (cytoplasm)
   Genes: HPCU_RS05850 or WP_014534326.1 or WP_000187676.1 or WP_000725418.1

28. Ribonucleoside-Diphosphate Reductase (ADP), EC 1.17.4.1
   ADP + Reduced thioredoxin => dADP + H2O + Oxidized thioredoxin  (cytoplasm)
   Genes: HPCU_RS05395 or HPCU_RS03510

29. guanylate kinase (GMPdATP), EC 2.7.4.8
   dATP + GMP <=> dADP + GDP  (cytoplasm)
   Genes: WP_000551236.1 or HPCU_RS01865

30. Nucleoside-Diphosphate Kinase (ATP:dADP), EC 2.7.4.6
   ATP + dADP <=> ADP + dATP  (cytoplasm)
   Genes: HPCU_RS01100 or WP_000813725.1

31. ATP:AMP Phosphotransferase Ec:2.7.4.11
   ATP + dAMP(2-) <=> ADP + dADP  (cytoplasm)
   Genes: HPCU_RS03230 or WP_000811204.1

32. Ribonucleoside-Diphosphate Reductase (GDP), EC 1.17.4.1
   GDP + Reduced thioredoxin => dGDP + H2O + Oxidized thioredoxin  (cytoplasm)
   Genes: HPCU_RS05395 or HPCU_RS03510

33. Ribonucleoside-Diphosphate Reductase (UDP), EC 1.17.4.1
   Reduced thioredoxin + UDP => dUDP + H2O + Oxidized thioredoxin  (cytoplasm)
   Genes: HPCU_RS05395 or HPCU_RS03510

34. ATP:dUMP Phosphotransferase, EC 3.2.1.18
   ATP + dUMP <=> ADP + dUDP  (cytoplasm)
   Genes: HPCU_RS01865 or WP_000551236.1 or WP_000289750.1

35. Thymidylate Synthase, EC 2.1.1.45
   dUMP + 5,10-Methylenetetrahydrofolate => 7,8-Dihydrofolate + dTMP  (cytoplasm)

36. DTMP Kinase, EC 2.7.4.12, 2.7.4.13, 2.7.4.9
   ATP + dTMP => ADP + dTDP  (cytoplasm)
   Genes: HPCU_RS07260 or WP_000289750.1

37. Nucleoside-Diphosphate Kinase (ATP:dTDP), EC 2.7.4.6
   ATP + dTDP <=> ADP + dTTP  (cytoplasm)
   Genes: HPCU_RS01100 or WP_000813725.1

38. UMP Kinase, EC 2.7.4.14, 2.7.4.22, 2.7.4.4
   ATP + UMP <=> ADP + UDP  (cytoplasm)
   Genes: WP_000811204.1 or HPCU_RS03230 or WP_000551236.1 or HPCU_RS01865

39. Adenylosuccinate Synthase, EC 6.3.4.4
   L-aspartate + GTP + IMP => N6-(1,2-Dicarboxyethyl)-AMP + GDP + 2 H+ + phosphate  (cytoplasm)
   Genes: HPCU_RS01545

40. Guanylate Kinase (GMP:ATP), EC 2.7.4.8
   ATP + GMP <=> ADP + GDP  (cytoplasm)
   Genes: WP_000551236.1 or HPCU_RS01865 or WP_000551236.1 or HPCU_RS01865

41. GMP Reductase, EC 1.7.1.7
   GMP + 2 H+ + NADPH => IMP + NADP+ + Ammonium  (cytoplasm)
   Genes: HPCU_RS04390

42. IMP Dehydrogenase, EC 1.1.1.205
   H2O + IMP + NAD+ => H+ + NADH + Xanthosine 5-phosphate  (cytoplasm)
   Genes: HPCU_RS04235 or WP_001221747.1

43. GMP Synthase, EC 6.3.5.2
   ATP + L-glutamine + H2O + Xanthosine 5-phosphate => AMP + L-glutamate + GMP + 2 H+ + Diphosphate  (cytoplasm)

Genes: WP_000737604.1, HPCU_RS00490, HPCU_RS03230, WP_000811204.1, WP_000243301.1, HPCU_RS04245, HPCU_RS01545, HPCU_RS01995, HPCU_RS05355, WP_000523111.1, WP_000551236.1, HPCU_RS01865, HPCU_RS07260, WP_000289750.1, HPCU_RS05850, WP_000187676.1, WP_000725418.1, WP_014534326.1, HPCU_RS04390, HPCU_RS04235, WP_001221747.1, HPCU_RS01100, WP_000813725.1, HPCU_RS03970, HPCU_RS05395, HPCU_RS03510